AGORA 1.03 Lactobacillus reuteri MM4-1A: Purine catabolism
Organism: Lactobacillus reuteri MM4-1A
12 reactions and 11 genes.

- 5-amino-1-(5-phospho-D-ribosyl)imidazole-4-carboxylate + H+ -> 5-amino-1-(5-phospho-D-ribosyl)imidazole + CO2 in the cytosol. 5aizc decarboxylase, encoded by (548485.3.peg.14 and 548485.3.peg.15) or 548485.3.peg.819.
- Adenosine + H2O -> Adenine + D-ribose in the cytosol. adenosine hydrolase (EC 3.2.2.1, 3.2.2.7, 3.2.2.8), encoded by 548485.3.peg.1219 or 548485.3.peg.181 or 548485.3.peg.48.
- 2-deoxyadenosine + phosphate <-> 2-Deoxy-D-ribose 1-phosphate + Adenine in the cytosol. Purine-Nucleoside Phosphorylase (Deoxyadenosine) (EC 2.4.2.1), encoded by 548485.3.peg.35.
- Deoxyguanosine + phosphate <-> 2-Deoxy-D-ribose 1-phosphate + Guanine in the cytosol. Purine-Nucleoside Phosphorylase (Deoxyguanosine) (EC 2.4.2.1, 2.4.2.4), encoded by 548485.3.peg.35.
- Deoxyinosine + phosphate <-> 2-Deoxy-D-ribose 1-phosphate + Hypoxanthine in the cytosol. Purine-Nucleoside Phosphorylase (Deoxyinosine) (EC 2.4.2.1, 2.4.2.4), encoded by 548485.3.peg.35.
- Inosine + phosphate <-> Hypoxanthine + alpha-D-Ribose 1-phosphate in the cytosol. Purine-Nucleoside Phosphorylase (Inosine) (EC 2.4.2.1, 2.4.2.15), encoded by 548485.3.peg.35.
- Guanosine + phosphate <-> Guanine + alpha-D-Ribose 1-phosphate in the cytosol. Purine-Nucleoside Phosphorylase (Guanosine) (EC 2.4.2.1, 2.4.2.15), encoded by 548485.3.peg.35.
- 5-Hydroxy-2-oxo-4-ureido-2,5-dihydro-1H-imidazole-5-carboxylate + H+ -> (R)-Allantoin + CO2 in the cytosol. R06605 (unclear reaction, KEGG), no gene assigned.
- 5-Hydroxy-2-oxo-4-ureido-2,5-dihydro-1H-imidazole-5-carboxylate + H+ -> Allantoin + CO2 in the cytosol. 2-oxo-4-hydroxy-4-carboxy-5-ureidoimidazoline decarboxylase, no gene assigned.
- 5-Hydroxyisourate + H2O <-> Allantoin + CO2 in the cytosol. RE3352C, no gene assigned.
- H2O + IMP -> Inosine + phosphate in the cytosol. 5-Nucleotidase (IMP) (EC 3.1.3.5, 3.1.3.99), encoded by 548485.3.peg.964.
- 5-Phospho-alpha-D-ribose 1-diphosphate + Xanthine -> Diphosphate + Xanthosine 5-phosphate in the cytosol. xanthine phosphoribosyltransferase (EC 2.4.2.22, 2.4.2.8), encoded by 548485.3.peg.1840 or 548485.3.peg.363 or 548485.3.peg.818.

Genes: 548485.3.peg.14, 548485.3.peg.15, 548485.3.peg.819, 548485.3.peg.1219, 548485.3.peg.181, 548485.3.peg.48, 548485.3.peg.964, 548485.3.peg.35, 548485.3.peg.1840, 548485.3.peg.363, 548485.3.peg.818